# Biosynthesis of amino acids - Fusarium falciforme
KEGG pathway ffc01230
Organism: Fusarium falciforme (Eukaryotes > Fungi > Ascomycetes > Sordariomycetes)
Genes are placed on KEGG's reference pathway by orthology. The organism may not use every step.
Class: Pathway map

Valine/isoleucine biosynthesis, pyruvate => valine / 2-oxobutanoate => isoleucine (module M00019, complete in this genome):
1) Pyruvate => (S)-2-Acetolactate. (S)-2-Acetolactate + CO2 <=> 2 Pyruvate (R00226, EC 2.2.1.6). Catalysed by acetolactate synthase I/II/III large subunit: NCS54_00787100, NCS54_00989700; acetolactate synthase I/III small subunit: NCS54_00524200.
2) (S)-2-Acetolactate <=> 3-Hydroxy-3-methyl-2-oxobutanoic acid (R05071, EC 1.1.1.86). Catalysed by ketol-acid reductoisomerase: NCS54_00708500.
3) 3-Hydroxy-3-methyl-2-oxobutanoic acid => (R)-2,3-Dihydroxy-3-methylbutanoate. (R)-2,3-Dihydroxy-3-methylbutanoate + NADP+ <=> 3-Hydroxy-3-methyl-2-oxobutanoic acid + NADPH + H+ (R04440, EC 1.1.1.86). Catalysed by ketol-acid reductoisomerase: NCS54_00708500.
Alternative to steps 2-3: (S)-2-Acetolactate => (R)-2,3-Dihydroxy-3-methylbutanoate. (R)-2,3-Dihydroxy-3-methylbutanoate + NADP+ <=> (S)-2-Acetolactate + NADPH + H+ (R04439, EC 1.1.1.86). Catalysed by ketol-acid reductoisomerase: NCS54_00708500.
4) (R)-2,3-Dihydroxy-3-methylbutanoate => 3-Methyl-2-oxobutanoic acid. (R)-2,3-Dihydroxy-3-methylbutanoate <=> 3-Methyl-2-oxobutanoic acid + H2O (R04441, EC 4.2.1.9). Catalysed by dihydroxy-acid dehydratase: NCS54_00824200, NCS54_01242800.
5) 3-Methyl-2-oxobutanoic acid <=> L-Valine. L-Valine + 2-Oxoglutarate <=> 3-Methyl-2-oxobutanoic acid + L-Glutamate (R01214, EC 2.6.1.42). Catalysed by branched-chain amino acid aminotransferase: NCS54_00177500, NCS54_00210100, NCS54_00296000, NCS54_00912500, NCS54_00914900, NCS54_00921100, NCS54_01084200, NCS54_01209400, NCS54_01232700.
6) New starting compound: 2-Oxobutanoate => (S)-2-Aceto-2-hydroxybutanoate. Pyruvate + 2-Oxobutanoate <=> (S)-2-Aceto-2-hydroxybutanoate + CO2 (R08648, EC 2.2.1.6). Catalysed by acetolactate synthase I/II/III large subunit: NCS54_00787100, NCS54_00989700; acetolactate synthase I/III small subunit: NCS54_00524200.
7) (S)-2-Aceto-2-hydroxybutanoate <=> (R)-3-Hydroxy-3-methyl-2-oxopentanoate (R05069, EC 1.1.1.86). Catalysed by ketol-acid reductoisomerase: NCS54_00708500.
8) (R)-3-Hydroxy-3-methyl-2-oxopentanoate => (R)-2,3-Dihydroxy-3-methylpentanoate. (R)-2,3-Dihydroxy-3-methylpentanoate + NADP+ <=> (R)-3-Hydroxy-3-methyl-2-oxopentanoate + NADPH + H+ (R05068, EC 1.1.1.86). Catalysed by ketol-acid reductoisomerase: NCS54_00708500.
9) (R)-2,3-Dihydroxy-3-methylpentanoate => (S)-3-Methyl-2-oxopentanoic acid. (R)-2,3-Dihydroxy-3-methylpentanoate <=> (S)-3-Methyl-2-oxopentanoic acid + H2O (R05070, EC 4.2.1.9). Catalysed by dihydroxy-acid dehydratase: NCS54_00824200, NCS54_01242800.
10) (S)-3-Methyl-2-oxopentanoic acid <=> L-Isoleucine. L-Isoleucine + 2-Oxoglutarate <=> (S)-3-Methyl-2-oxopentanoic acid + L-Glutamate (R02199, EC 2.6.1.42). Catalysed by branched-chain amino acid aminotransferase: NCS54_00177500, NCS54_00210100, NCS54_00296000, NCS54_00912500, NCS54_00914900, NCS54_00921100, NCS54_01084200, NCS54_01209400, NCS54_01232700.

Histidine biosynthesis, PRPP => histidine (module M00026, complete in this genome):
1) 5-Phospho-alpha-D-ribose 1-diphosphate => 1-(5-Phospho-D-ribosyl)-ATP. 1-(5-Phospho-D-ribosyl)-ATP + Diphosphate <=> ATP + 5-Phospho-alpha-D-ribose 1-diphosphate (R01071, EC 2.4.2.17). Catalysed by ATP phosphoribosyltransferase: NCS54_00048500.
2) 1-(5-Phospho-D-ribosyl)-ATP => Phosphoribosyl-AMP. 1-(5-Phospho-D-ribosyl)-ATP + H2O <=> Phosphoribosyl-AMP + Diphosphate (R04035, EC 3.6.1.31). Catalysed by phosphoribosyl-ATP pyrophosphohydrolase / phosphoribosyl-AMP cyclohydrolase / histidinol dehydrogenase: NCS54_00142500.
3) Phosphoribosyl-AMP => 5-(5-Phospho-D-ribosylaminoformimino)-1-(5-phosphoribosyl)-imidazole-4-carboxamide. Phosphoribosyl-AMP + H2O <=> 5-(5-Phospho-D-ribosylaminoformimino)-1-(5-phosphoribosyl)-imidazole-4-carboxamide (R04037, EC 3.5.4.19). Catalysed by phosphoribosyl-ATP pyrophosphohydrolase / phosphoribosyl-AMP cyclohydrolase / histidinol dehydrogenase: NCS54_00142500.
4) 5-(5-Phospho-D-ribosylaminoformimino)-1-(5-phosphoribosyl)-imidazole-4-carboxamide <=> N-(5'-Phospho-D-1'-ribulosylformimino)-5-amino-1-(5''-phospho-D-ribosyl)-4-imidazolecarboxamide (R04640, EC 5.3.1.16). Catalysed by phosphoribosylformimino-5-aminoimidazole carboxamide ribotide isomerase: NCS54_00581000.
5) N-(5'-Phospho-D-1'-ribulosylformimino)-5-amino-1-(5''-phospho-D-ribosyl)-4-imidazolecarboxamide => D-erythro-1-(Imidazol-4-yl)glycerol 3-phosphate. N-(5'-Phospho-D-1'-ribulosylformimino)-5-amino-1-(5''-phospho-D-ribosyl)-4-imidazolecarboxamide + L-Glutamine <=> D-erythro-1-(Imidazol-4-yl)glycerol 3-phosphate + 1-(5'-Phosphoribosyl)-5-amino-4-imidazolecarboxamide + L-Glutamate (R04558, EC 4.3.2.10). Catalysed by imidazole glycerol-phosphate synthase: NCS54_00712700.
6) D-erythro-1-(Imidazol-4-yl)glycerol 3-phosphate => 3-(Imidazol-4-yl)-2-oxopropyl phosphate. D-erythro-1-(Imidazol-4-yl)glycerol 3-phosphate <=> 3-(Imidazol-4-yl)-2-oxopropyl phosphate + H2O (R03457, EC 4.2.1.19). Catalysed by imidazoleglycerol-phosphate dehydratase: NCS54_01153900.
7) 3-(Imidazol-4-yl)-2-oxopropyl phosphate => L-Histidinol phosphate. L-Histidinol phosphate + 2-Oxoglutarate <=> 3-(Imidazol-4-yl)-2-oxopropyl phosphate + L-Glutamate (R03243, EC 2.6.1.9). Catalysed by histidinol-phosphate aminotransferase: NCS54_00281400.
8) L-Histidinol phosphate => L-Histidinol. L-Histidinol phosphate + H2O <=> L-Histidinol + Orthophosphate (R03013, EC 3.1.3.15). Catalysed by histidinol-phosphatase (PHP family): NCS54_01026500.
9) L-Histidinol => L-Histidinal. L-Histidinol + NAD+ <=> L-Histidinal + NADH + H+ (R03012, EC 1.1.1.23). Catalysed by histidinol dehydrogenase: NCS54_00891200; phosphoribosyl-ATP pyrophosphohydrolase / phosphoribosyl-AMP cyclohydrolase / histidinol dehydrogenase: NCS54_00142500.
10) L-Histidinal => L-Histidine. L-Histidinal + H2O + NAD+ <=> L-Histidine + NADH + H+ (R01163, EC 1.1.1.23). Catalysed by histidinol dehydrogenase: NCS54_00891200; phosphoribosyl-ATP pyrophosphohydrolase / phosphoribosyl-AMP cyclohydrolase / histidinol dehydrogenase: NCS54_00142500.

Shikimate pathway, phosphoenolpyruvate + erythrose-4P => chorismate (module M00022, complete in this genome):
1) Phosphoenolpyruvate + D-Erythrose 4-phosphate => 2-Dehydro-3-deoxy-D-arabino-heptonate 7-phosphate. Phosphoenolpyruvate + D-Erythrose 4-phosphate + H2O <=> 2-Dehydro-3-deoxy-D-arabino-heptonate 7-phosphate + Orthophosphate (R01826, EC 2.5.1.54). Catalysed by 3-deoxy-7-phosphoheptulonate synthase: NCS54_00030700, NCS54_00103100, NCS54_00370700.
2) 2-Dehydro-3-deoxy-D-arabino-heptonate 7-phosphate => 3-Dehydroquinate. 2-Dehydro-3-deoxy-D-arabino-heptonate 7-phosphate <=> 3-Dehydroquinate + Orthophosphate (R03083, EC 4.2.3.4). Catalysed by 3-dehydroquinate synthase: NCS54_01106800; pentafunctional AROM polypeptide: NCS54_01054600.
3) 3-Dehydroquinate => 3-Dehydroshikimate. 3-Dehydroquinate <=> 3-Dehydroshikimate + H2O (R03084, EC 4.2.1.10). Catalysed by 3-dehydroquinate dehydratase I: NCS54_00677000, NCS54_00879500; 3-dehydroquinate dehydratase II: NCS54_00210700, NCS54_01290400; pentafunctional AROM polypeptide: NCS54_01054600.
4) 3-Dehydroshikimate => Shikimate. Shikimate + NADP+ <=> 3-Dehydroshikimate + NADPH + H+ (R02413, EC 1.1.1.25). Catalysed by pentafunctional AROM polypeptide: NCS54_01054600.
5) Shikimate => Shikimate 3-phosphate. ATP + Shikimate <=> ADP + Shikimate 3-phosphate (R02412, EC 2.7.1.71). Catalysed by pentafunctional AROM polypeptide: NCS54_01054600.
6) Shikimate 3-phosphate => 5-O-(1-Carboxyvinyl)-3-phosphoshikimate. Phosphoenolpyruvate + Shikimate 3-phosphate <=> Orthophosphate + 5-O-(1-Carboxyvinyl)-3-phosphoshikimate (R03460, EC 2.5.1.19). Catalysed by pentafunctional AROM polypeptide: NCS54_01054600.
7) 5-O-(1-Carboxyvinyl)-3-phosphoshikimate => Chorismate. 5-O-(1-Carboxyvinyl)-3-phosphoshikimate <=> Chorismate + Orthophosphate (R01714, EC 4.2.3.5). Catalysed by chorismate synthase: NCS54_00684400.

Lysine biosynthesis, AAA pathway, 2-oxoglutarate => 2-aminoadipate => lysine (module M00030, complete in this genome):
1) 2-Oxoglutarate + Acetyl-CoA => (R)-2-Hydroxybutane-1,2,4-tricarboxylate. Acetyl-CoA + H2O + 2-Oxoglutarate <=> (R)-2-Hydroxybutane-1,2,4-tricarboxylate + CoA (R00271, EC 2.3.3.14). Catalysed by homocitrate synthase: NCS54_00169600, NCS54_00936300.
2) (R)-2-Hydroxybutane-1,2,4-tricarboxylate => (Z)-But-1-ene-1,2,4-tricarboxylate. (R)-2-Hydroxybutane-1,2,4-tricarboxylate <=> (Z)-But-1-ene-1,2,4-tricarboxylate + H2O (R03444, EC 4.2.1.-). Catalysed by homoaconitase: NCS54_00699400.
3) (Z)-But-1-ene-1,2,4-tricarboxylate => Homoisocitrate. Homoisocitrate <=> (Z)-But-1-ene-1,2,4-tricarboxylate + H2O (R04371, EC 4.2.1.36). Catalysed by homoaconitate hydratase: NCS54_01005400.
4) Homoisocitrate => 2-Oxoadipate. Homoisocitrate + NAD+ <=> 2-Oxoadipate + CO2 + NADH + H+ (R01934, EC 1.1.1.87). Catalysed by homoisocitrate dehydrogenase: NCS54_00044400.
5) 2-Oxoadipate <=> L-2-Aminoadipate. L-2-Aminoadipate + 2-Oxoglutarate <=> 2-Oxoadipate + L-Glutamate (R01939, EC 2.6.1.39). Catalysed by aromatic amino acid aminotransferase I / 2-aminoadipate transaminase: NCS54_00056900, NCS54_00456400, NCS54_00907800, NCS54_01236800.
6) L-2-Aminoadipate => L-2-Aminoadipate adenylate. L-2-Aminoadipate + ATP <=> L-2-Aminoadipate adenylate + Diphosphate (R03098, EC 1.2.1.95). Catalysed by L-2-aminoadipate reductase: NCS54_00258900.
7) L-2-Aminoadipate adenylate => alpha-Aminoadipoyl-S-acyl enzyme. L-2-Aminoadipate adenylate + Holo-Lys2 <=> alpha-Aminoadipoyl-S-acyl enzyme + AMP (R04863, EC 1.2.1.95). Catalysed by L-2-aminoadipate reductase: NCS54_00258900.
8) alpha-Aminoadipoyl-S-acyl enzyme => L-2-Aminoadipate 6-semialdehyde. alpha-Aminoadipoyl-S-acyl enzyme + NADPH + H+ <=> L-2-Aminoadipate 6-semialdehyde + Holo-Lys2 + NADP+ (R04390, EC 1.2.1.95). Catalysed by L-2-aminoadipate reductase: NCS54_00258900.
9) L-2-Aminoadipate 6-semialdehyde => N6-(L-1,3-Dicarboxypropyl)-L-lysine. N6-(L-1,3-Dicarboxypropyl)-L-lysine + NADP+ + H2O <=> L-Glutamate + L-2-Aminoadipate 6-semialdehyde + NADPH + H+ (R02315, EC 1.5.1.10). Catalysed by saccharopine dehydrogenase (NADP+, L-glutamate forming): NCS54_00466900, NCS54_01134500.
10) N6-(L-1,3-Dicarboxypropyl)-L-lysine => L-Lysine. N6-(L-1,3-Dicarboxypropyl)-L-lysine + NAD+ + H2O <=> L-Lysine + 2-Oxoglutarate + NADH + H+ (R00715, EC 1.5.1.7). Catalysed by saccharopine dehydrogenase (NAD+, L-lysine forming): NCS54_00646800.

Tryptophan biosynthesis, chorismate => tryptophan (module M00023, complete in this genome):
1) Chorismate => Anthranilate. Chorismate + Ammonia <=> Anthranilate + Pyruvate + H2O (R00985, EC 4.1.3.27). Catalysed by anthranilate synthase component I: NCS54_00616200; anthranilate synthase / indole-3-glycerol phosphate synthase / phosphoribosylanthranilate isomerase: NCS54_01036900. Alternatively: Chorismate + L-Glutamine <=> Anthranilate + Pyruvate + L-Glutamate (R00986, EC 4.1.3.27). Catalysed by anthranilate synthase component I: NCS54_00616200; anthranilate synthase / indole-3-glycerol phosphate synthase / phosphoribosylanthranilate isomerase: NCS54_01036900.
2) Anthranilate => N-(5-Phospho-D-ribosyl)anthranilate. N-(5-Phospho-D-ribosyl)anthranilate + Diphosphate <=> Anthranilate + 5-Phospho-alpha-D-ribose 1-diphosphate (R01073, EC 2.4.2.18). Catalysed by anthranilate phosphoribosyltransferase: NCS54_00091100.
3) N-(5-Phospho-D-ribosyl)anthranilate <=> 1-(2-Carboxyphenylamino)-1-deoxy-D-ribulose 5-phosphate (R03509, EC 5.3.1.24). Catalysed by anthranilate synthase / indole-3-glycerol phosphate synthase / phosphoribosylanthranilate isomerase: NCS54_01036900.
4) 1-(2-Carboxyphenylamino)-1-deoxy-D-ribulose 5-phosphate => Indoleglycerol phosphate. 1-(2-Carboxyphenylamino)-1-deoxy-D-ribulose 5-phosphate <=> Indoleglycerol phosphate + CO2 + H2O (R03508, EC 4.1.1.48). Catalysed by anthranilate synthase / indole-3-glycerol phosphate synthase / phosphoribosylanthranilate isomerase: NCS54_01036900.
5) Indoleglycerol phosphate => L-Tryptophan. L-Serine + Indoleglycerol phosphate <=> L-Tryptophan + D-Glyceraldehyde 3-phosphate + H2O (R02722, EC 4.2.1.20). Catalysed by tryptophan synthase: NCS54_00669700.

Threonine biosynthesis, aspartate => homoserine => threonine (module M00018, complete in this genome):
1) L-Aspartate => 4-Phospho-L-aspartate. ATP + L-Aspartate <=> ADP + 4-Phospho-L-aspartate (R00480, EC 2.7.2.4). Catalysed by aspartate kinase: NCS54_00942300, NCS54_01125500.
2) 4-Phospho-L-aspartate => L-Aspartate 4-semialdehyde. L-Aspartate 4-semialdehyde + Orthophosphate + NADP+ <=> 4-Phospho-L-aspartate + NADPH + H+ (R02291, EC 1.2.1.11). Catalysed by aspartate-semialdehyde dehydrogenase: NCS54_00402000, NCS54_00942400.
3) L-Aspartate 4-semialdehyde => L-Homoserine. L-Homoserine + NAD+ <=> L-Aspartate 4-semialdehyde + NADH + H+ (R01773, EC 1.1.1.3). Catalysed by homoserine dehydrogenase: NCS54_00301800, NCS54_01226600. Alternatively: L-Homoserine + NADP+ <=> L-Aspartate 4-semialdehyde + NADPH + H+ (R01775, EC 1.1.1.3). Catalysed by homoserine dehydrogenase: NCS54_00301800, NCS54_01226600.
4) L-Homoserine => O-Phospho-L-homoserine. ATP + L-Homoserine <=> ADP + O-Phospho-L-homoserine (R01771, EC 2.7.1.39). Catalysed by homoserine kinase: NCS54_00716800.
5) O-Phospho-L-homoserine => L-Threonine. O-Phospho-L-homoserine + H2O <=> L-Threonine + Orthophosphate (R01466, EC 4.2.3.1). Catalysed by threonine synthase: NCS54_00217300.

Pentose phosphate pathway, non-oxidative phase, fructose-6P => ribose-5P (module M00007, complete in this genome):
1) D-Fructose 6-phosphate + D-Glyceraldehyde 3-phosphate <=> D-Erythrose 4-phosphate + D-Xylulose 5-phosphate (R01067, EC 2.2.1.1). Catalysed by transketolase: NCS54_00509500, NCS54_00681600.
2) D-Erythrose 4-phosphate + D-Fructose 6-phosphate <=> Sedoheptulose 7-phosphate + D-Glyceraldehyde 3-phosphate. Sedoheptulose 7-phosphate + D-Glyceraldehyde 3-phosphate <=> D-Erythrose 4-phosphate + D-Fructose 6-phosphate (R08575, EC 2.2.1.2). Catalysed by transaldolase: NCS54_00410000.
3) Sedoheptulose 7-phosphate + D-Glyceraldehyde 3-phosphate <=> D-Ribose 5-phosphate + D-Xylulose 5-phosphate (R01641, EC 2.2.1.1). Catalysed by transketolase: NCS54_00509500, NCS54_00681600.
4) D-Xylulose 5-phosphate <=> D-Ribulose 5-phosphate. D-Ribulose 5-phosphate <=> D-Xylulose 5-phosphate (R01529, EC 5.1.3.1). Catalysed by ribulose-phosphate 3-epimerase: NCS54_00092000.
5) D-Ribulose 5-phosphate <=> D-Ribose 5-phosphate. D-Ribose 5-phosphate <=> D-Ribulose 5-phosphate (R01056, EC 5.3.1.6). Catalysed by ribose 5-phosphate isomerase A: NCS54_00810200; ribose 5-phosphate isomerase B: NCS54_00863900.

Citrate cycle, first carbon oxidation, oxaloacetate => 2-oxoglutarate (module M00010, complete in this genome):
1) Oxaloacetate + Acetyl-CoA => Citrate. Citrate + CoA <=> Acetyl-CoA + H2O + Oxaloacetate (R00351, EC 2.3.3.1, 2.3.3.5). Catalysed by citrate synthase: NCS54_00041000, NCS54_00746700.
2) Citrate => Isocitrate. Citrate <=> cis-Aconitate + H2O (R01325, EC 4.2.1.3). Catalysed by aconitate hydratase: NCS54_00507100, NCS54_00629400, NCS54_01202200, NCS54_01446200. Then: Isocitrate <=> cis-Aconitate + H2O (R01900, EC 4.2.1.3). Catalysed by aconitate hydratase: NCS54_00507100, NCS54_00629400, NCS54_01202200, NCS54_01446200. Alternatively: Citrate <=> Isocitrate (R01324, EC 4.2.1.3). Catalysed by aconitate hydratase: NCS54_00507100, NCS54_00629400, NCS54_01202200, NCS54_01446200.
3) Isocitrate => 2-Oxoglutarate. Isocitrate + NADP+ <=> Oxalosuccinate + NADPH + H+ (R01899, EC 1.1.1.42). Catalysed by isocitrate dehydrogenase: NCS54_00725200. Then: Oxalosuccinate <=> 2-Oxoglutarate + CO2 (R00268, EC 1.1.1.42). Catalysed by isocitrate dehydrogenase: NCS54_00725200. Alternatively: Isocitrate + NADP+ <=> 2-Oxoglutarate + CO2 + NADPH + H+ (R00267, EC 1.1.1.42). Catalysed by isocitrate dehydrogenase: NCS54_00725200. Alternatively: Isocitrate + NAD+ <=> 2-Oxoglutarate + CO2 + NADH + H+ (R00709, EC 1.1.1.41). Catalysed by isocitrate dehydrogenase (NAD+): NCS54_00220600, NCS54_00274200.

Serine biosynthesis, glycerate-3P => serine (module M00020, complete in this genome):
1) 3-Phospho-D-glycerate <=> 3-Phosphonooxypyruvate. 3-Phospho-D-glycerate + NAD+ <=> 3-Phosphonooxypyruvate + NADH + H+ (R01513, EC 1.1.1.95). Catalysed by D-3-phosphoglycerate dehydrogenase / 2-oxoglutarate reductase: NCS54_00293100, NCS54_01120800.
2) 3-Phosphonooxypyruvate <=> O-Phospho-L-serine. O-Phospho-L-serine + 2-Oxoglutarate <=> 3-Phosphonooxypyruvate + L-Glutamate (R04173, EC 2.6.1.52). Catalysed by phosphoserine aminotransferase: NCS54_01170800.
3) O-Phospho-L-serine => L-Serine. O-Phospho-L-serine + H2O <=> L-Serine + Orthophosphate (R00582, EC 3.1.3.3). Catalysed by phosphoserine phosphatase: NCS54_00415300.

Phenylalanine biosynthesis, chorismate => phenylpyruvate => phenylalanine (module M00024, complete in this genome):
1) Chorismate <=> Prephenate (R01715, EC 5.4.99.5). Catalysed by chorismate mutase: NCS54_00276600.
2) Prephenate => Phenylpyruvate. Prephenate <=> Phenylpyruvate + H2O + CO2 (R01373, EC 4.2.1.51). Catalysed by prephenate dehydratase: NCS54_01043000.
3) Phenylpyruvate => L-Phenylalanine. L-Phenylalanine + 2-Oxoglutarate <=> Phenylpyruvate + L-Glutamate (R00694, EC 2.6.1.1, 2.6.1.5, 2.6.1.57, 2.6.1.9). Catalysed by histidinol-phosphate aminotransferase: NCS54_00281400; aromatic amino acid aminotransferase I / 2-aminoadipate transaminase: NCS54_00056900, NCS54_00456400, NCS54_00907800, NCS54_01236800; aspartate aminotransferase, cytoplasmic: NCS54_00257800, NCS54_01349000; aspartate aminotransferase, mitochondrial: NCS54_00669400.

Tyrosine biosynthesis, chorismate => HPP => tyrosine (module M00025, complete in this genome):
1) Chorismate => Prephenate. Reaction R01715 (NCS54_00276600), as in step 1 of module M00024.
2) Prephenate => 3-(4-Hydroxyphenyl)pyruvate. Prephenate + NADP+ <=> 3-(4-Hydroxyphenyl)pyruvate + CO2 + NADPH + H+ (R01730, EC 1.3.1.13). Catalysed by prephenate dehydrogenase (NADP+): NCS54_00834000.
3) 3-(4-Hydroxyphenyl)pyruvate => L-Tyrosine. L-Tyrosine + 2-Oxoglutarate <=> 3-(4-Hydroxyphenyl)pyruvate + L-Glutamate (R00734, EC 2.6.1.1, 2.6.1.5, 2.6.1.57, 2.6.1.9). Catalysed by histidinol-phosphate aminotransferase: NCS54_00281400; aromatic amino acid aminotransferase I / 2-aminoadipate transaminase: NCS54_00056900, NCS54_00456400, NCS54_00907800, NCS54_01236800; aspartate aminotransferase, cytoplasmic: NCS54_00257800, NCS54_01349000; aspartate aminotransferase, mitochondrial: NCS54_00669400.

Proline biosynthesis, glutamate => proline (module M00015, complete in this genome):
1) L-Glutamate => L-Glutamyl 5-phosphate. ATP + L-Glutamate <=> ADP + L-Glutamyl 5-phosphate (R00239, EC 2.7.2.11). Catalysed by glutamate 5-kinase: NCS54_00572700.
2) L-Glutamyl 5-phosphate => L-Glutamate 5-semialdehyde. L-Glutamate 5-semialdehyde + Orthophosphate + NADP+ <=> L-Glutamyl 5-phosphate + NADPH + H+ (R03313, EC 1.2.1.41). Catalysed by glutamate-5-semialdehyde dehydrogenase: NCS54_00708200.
3) L-Glutamate 5-semialdehyde => (S)-1-Pyrroline-5-carboxylate. L-Glutamate 5-semialdehyde <=> (S)-1-Pyrroline-5-carboxylate + H2O (R03314). Non-enzymatic.
4) (S)-1-Pyrroline-5-carboxylate => L-Proline. L-Proline + NADP+ <=> (S)-1-Pyrroline-5-carboxylate + NADPH + H+ (R01251, EC 1.5.1.2). Catalysed by pyrroline-5-carboxylate reductase: NCS54_00587600, NCS54_00757900, NCS54_00766000, NCS54_00933200, NCS54_01255700, NCS54_01344900.

Arginine biosynthesis, ornithine => arginine (module M00844, complete in this genome):
1) Carbamoyl phosphate + L-Ornithine => L-Citrulline. Carbamoyl phosphate + L-Ornithine <=> Orthophosphate + L-Citrulline (R01398, EC 2.1.3.3). Catalysed by ornithine carbamoyltransferase: NCS54_00524300.
2) L-Citrulline + L-Aspartate => N-(L-Arginino)succinate. ATP + L-Citrulline + L-Aspartate <=> AMP + Diphosphate + N-(L-Arginino)succinate (R01954, EC 6.3.4.5). Catalysed by argininosuccinate synthase: NCS54_00063000.
3) N-(L-Arginino)succinate => L-Arginine + Fumarate. N-(L-Arginino)succinate <=> Fumarate + L-Arginine (R01086, EC 4.3.2.1). Catalysed by argininosuccinate lyase: NCS54_00667900, NCS54_00873700.

Cysteine biosynthesis, homocysteine + serine => cysteine (module M00338, complete in this genome):
1) L-Serine + L-Homocysteine => L-Cystathionine. L-Serine + L-Homocysteine <=> L-Cystathionine + H2O (R01290, EC 4.2.1.22). Catalysed by cystathionine beta-synthase: NCS54_00614000, NCS54_01412400.
2) L-Cystathionine => L-Cysteine. L-Cystathionine + H2O <=> L-Cysteine + Ammonia + 2-Oxobutanoate (R01001, EC 4.4.1.1). Catalysed by cystathionine gamma-lyase: NCS54_00067800.

Methionine biosynthesis, aspartate => homoserine => methionine (module M00017, partly present):
1) L-Aspartate => 4-Phospho-L-aspartate. Reaction R00480 (NCS54_00942300, NCS54_01125500), as in step 1 of module M00018.
2) 4-Phospho-L-aspartate => L-Aspartate 4-semialdehyde. Reaction R02291 (NCS54_00402000, NCS54_00942400), as in step 2 of module M00018.
3) L-Aspartate 4-semialdehyde => L-Homoserine. Reaction R01773 (NCS54_00301800, NCS54_01226600), as in step 3 of module M00018. Alternatively: Reaction R01775 (NCS54_00301800, NCS54_01226600), as in step 3 of module M00018.
4) L-Homoserine => O-Succinyl-L-homoserine. Succinyl-CoA + L-Homoserine <=> CoA + O-Succinyl-L-homoserine (R01777, EC 2.3.1.46). Catalysed by homoserine O-acetyltransferase/O-succinyltransferase: NCS54_00942200, NCS54_01024200.
5) O-Succinyl-L-homoserine => L-Cystathionine. O-Succinyl-L-homoserine + L-Cysteine <=> L-Cystathionine + Succinate (R03260, EC 2.5.1.48). Catalysed by cystathionine gamma-synthase: NCS54_00100600, NCS54_00436800, NCS54_00510300, NCS54_01461700.
6) From the product of step 3: L-Homoserine => O-Phospho-L-homoserine. Reaction R01771 (NCS54_00716800), as in step 4 of module M00018.
7) O-Phospho-L-homoserine => L-Cystathionine. Reaction R13363. No gene is listed for this step.
8) L-Cystathionine => L-Homocysteine. Reaction R01286. No gene is listed for this step.
9) L-Homocysteine => L-Methionine. 5-Methyltetrahydropteroyltri-L-glutamate + L-Homocysteine <=> Tetrahydropteroyltri-L-glutamate + L-Methionine (R04405, EC 2.1.1.14). Catalysed by 5-methyltetrahydropteroyltriglutamate--homocysteine methyltransferase: NCS54_00658500.

Glycolysis, core module involving three-carbon compounds (module M00002, partly present):
1) Glycerone phosphate <=> D-Glyceraldehyde 3-phosphate. D-Glyceraldehyde 3-phosphate <=> Glycerone phosphate (R01015, EC 5.3.1.1). Catalysed by triosephosphate isomerase (TIM): NCS54_00221200, NCS54_00594600.
2) D-Glyceraldehyde 3-phosphate <=> 3-Phospho-D-glyceroyl phosphate. D-Glyceraldehyde 3-phosphate + Orthophosphate + NAD+ <=> 3-Phospho-D-glyceroyl phosphate + NADH + H+ (R01061, EC 1.2.1.12). Catalysed by glyceraldehyde 3-phosphate dehydrogenase (phosphorylating): NCS54_00526900.
3) 3-Phospho-D-glyceroyl phosphate <=> 3-Phospho-D-glycerate. Reaction R01512. No gene is listed for this step.
4) 3-Phospho-D-glycerate <=> 2-Phospho-D-glycerate. 2-Phospho-D-glycerate <=> 3-Phospho-D-glycerate (R01518, EC 5.4.2.12). Catalysed by 2,3-bisphosphoglycerate-independent phosphoglycerate mutase: NCS54_00540900.
5) 2-Phospho-D-glycerate <=> Phosphoenolpyruvate. 2-Phospho-D-glycerate <=> Phosphoenolpyruvate + H2O (R00658, EC 4.2.1.11). Catalysed by enolase 1/2/3: NCS54_00050400, NCS54_00183000.
6) Phosphoenolpyruvate => Pyruvate. ATP + Pyruvate <=> ADP + Phosphoenolpyruvate (R00200, EC 2.7.1.40). Catalysed by pyruvate kinase: NCS54_01114900.

Ornithine biosynthesis, glutamate => ornithine (module M00028, partly present):
1) L-Glutamate => N-Acetyl-L-glutamate. Acetyl-CoA + L-Glutamate <=> CoA + N-Acetyl-L-glutamate (R00259, EC 2.3.1.1). Catalysed by amino-acid N-acetyltransferase: NCS54_01267400; glutamate N-acetyltransferase / amino-acid N-acetyltransferase: NCS54_01154000.
2) N-Acetyl-L-glutamate => N-Acetyl-L-glutamate 5-phosphate. Reaction R02649. No gene is listed for this step.
3) N-Acetyl-L-glutamate 5-phosphate => N-Acetyl-L-glutamate 5-semialdehyde. Reaction R03443. No gene is listed for this step.
4) N-Acetyl-L-glutamate 5-semialdehyde => N-Acetylornithine. N-Acetylornithine + 2-Oxoglutarate <=> N-Acetyl-L-glutamate 5-semialdehyde + L-Glutamate (R02283, EC 2.6.1.11). Catalysed by acetylornithine aminotransferase: NCS54_00026100, NCS54_00905400.
5) N-Acetylornithine => L-Ornithine. N-Acetylornithine + H2O <=> Acetate + L-Ornithine (R00669, EC 3.5.1.16). Catalysed by acetylornithine deacetylase: NCS54_00212000, NCS54_00967400. Alternatively: N-Acetylornithine + L-Glutamate <=> L-Ornithine + N-Acetyl-L-glutamate (R02282, EC 2.3.1.35). Catalysed by glutamate N-acetyltransferase / amino-acid N-acetyltransferase: NCS54_01154000.

Formaldehyde assimilation, ribulose monophosphate pathway (module M00345, partly present):
1) D-Ribulose 5-phosphate + Formaldehyde <=> D-arabino-Hex-3-ulose 6-phosphate. Reaction R05338. No gene is listed for this step.
2) D-arabino-Hex-3-ulose 6-phosphate <=> D-Fructose 6-phosphate. Reaction R05339. No gene is listed for this step.
3) D-Fructose 6-phosphate <=> D-Fructose 1,6-bisphosphate. ATP + D-Fructose 6-phosphate <=> ADP + D-Fructose 1,6-bisphosphate (R00756, EC 2.7.1.11). Catalysed by 6-phosphofructokinase 1: NCS54_00290800.
4) D-Fructose 1,6-bisphosphate <=> D-Glyceraldehyde 3-phosphate. D-Fructose 1,6-bisphosphate <=> Glycerone phosphate + D-Glyceraldehyde 3-phosphate (R01068, EC 4.1.2.13). Catalysed by fructose-bisphosphate aldolase, class II: NCS54_00790900, NCS54_01217200, NCS54_01251600, NCS54_01409500.

Further reactions:
L-Aspartate 4-semialdehyde => (2S,4S)-4-Hydroxy-2,3,4,5-tetrahydrodipicolinate. L-Aspartate 4-semialdehyde + Pyruvate <=> (2S,4S)-4-Hydroxy-2,3,4,5-tetrahydrodipicolinate + H2O (R10147, EC 4.3.3.7). Catalysed by 4-hydroxy-tetrahydrodipicolinate synthase: NCS54_01457000.
N-Acetyl-L-citrulline => L-Citrulline. N-Acetyl-L-citrulline + H2O <=> Acetate + L-Citrulline (R09107, EC 3.5.1.16). Catalysed by acetylornithine deacetylase: NCS54_00212000, NCS54_00967400.
L-Threonine => 2-Oxobutanoate. L-Threonine <=> 2-Oxobutanoate + Ammonia (R00996, EC 4.3.1.19). Catalysed by threonine dehydratase: NCS54_00162000, NCS54_00708400, NCS54_01296200; L-serine/L-threonine ammonia-lyase: NCS54_00372900, NCS54_01136100.
L-Methionine => S-Adenosyl-L-methionine. Orthophosphate + Diphosphate + S-Adenosyl-L-methionine <=> ATP + L-Methionine + H2O (R00177, EC 2.5.1.6). Catalysed by S-adenosylmethionine synthetase: NCS54_00108900.
L-Arginine => L-Ornithine + Urea. L-Arginine + H2O <=> L-Ornithine + Urea (R00551, EC 3.5.3.1). Catalysed by arginase: NCS54_00030200, NCS54_00641100, NCS54_01009300, NCS54_01376300.
D-erythro-3-Methylmalate => 2-Oxobutanoate. 2-Oxobutanoate + CO2 + NADH + H+ <=> D-erythro-3-Methylmalate + NAD+ (R00994, EC 1.1.1.85). Catalysed by 3-isopropylmalate dehydrogenase: NCS54_00597800, NCS54_01276000, NCS54_01298200.
L-Arogenate => L-Phenylalanine. L-Arogenate <=> L-Phenylalanine + H2O + CO2 (R00691, EC 4.2.1.51). Catalysed by prephenate dehydratase: NCS54_01043000.
O-Acetyl-L-serine + Hydrogen sulfide => L-Cysteine. O-Acetyl-L-serine + Hydrogen sulfide <=> L-Cysteine + Acetate (R00897, EC 2.5.1.47). Catalysed by cysteine synthase: NCS54_00138100, NCS54_00584100; O-acetylhomoserine/O-acetylserine sulfhydrylase: NCS54_00041500, NCS54_00941900, NCS54_00976100.
D-Ribose 5-phosphate => 5-Phospho-alpha-D-ribose 1-diphosphate. ATP + D-Ribose 5-phosphate <=> AMP + 5-Phospho-alpha-D-ribose 1-diphosphate (R01049, EC 2.7.6.1). Catalysed by ribose-phosphate pyrophosphokinase: NCS54_00034000, NCS54_00300300, NCS54_00657000, NCS54_00796200.
Pyruvate => Oxaloacetate. ATP + Pyruvate + HCO3- <=> ADP + Orthophosphate + Oxaloacetate (R00344, EC 6.4.1.1). Catalysed by pyruvate carboxylase: NCS54_00550800.
3-Methyl-2-oxobutanoic acid => alpha-Isopropylmalate. alpha-Isopropylmalate + CoA <=> Acetyl-CoA + 3-Methyl-2-oxobutanoic acid + H2O (R01213, EC 2.3.3.13). Catalysed by 2-isopropylmalate synthase: NCS54_01183800.
alpha-Isopropylmalate => (2R,3S)-3-Isopropylmalate. (2R,3S)-3-Isopropylmalate <=> alpha-Isopropylmalate (R10170, EC 4.2.1.33). Catalysed by 3-isopropylmalate dehydratase: NCS54_00275300.
(2R,3S)-3-Isopropylmalate => 4-Methyl-2-oxopentanoate. (2R,3S)-3-Isopropylmalate + NAD+ <=> 4-Methyl-2-oxopentanoate + CO2 + NADH + H+ (R10052, EC 1.1.1.85). Catalysed by 3-isopropylmalate dehydrogenase: NCS54_00597800, NCS54_01276000, NCS54_01298200.
L-Aspartate <=> Oxaloacetate. L-Aspartate + 2-Oxoglutarate <=> Oxaloacetate + L-Glutamate (R00355, EC 2.6.1.1). Catalysed by aspartate aminotransferase, cytoplasmic: NCS54_00257800, NCS54_01349000; aspartate aminotransferase, mitochondrial: NCS54_00669400.
L-Aspartate => L-Asparagine. ATP + L-Aspartate + L-Glutamine + H2O <=> AMP + Diphosphate + L-Asparagine + L-Glutamate (R00578, EC 6.3.5.4). Catalysed by asparagine synthase (glutamine-hydrolysing): NCS54_00691200.
L-Glutamate => L-Glutamine. ATP + L-Glutamate + Ammonia <=> ADP + Orthophosphate + L-Glutamine (R00253, EC 6.3.1.2). Catalysed by glutamine synthetase: NCS54_00453600, NCS54_00684600, NCS54_00746400.
L-Threonine <=> Glycine. L-Threonine <=> Glycine + Acetaldehyde (R00751, EC 4.1.2.48). Catalysed by threonine aldolase: NCS54_00340900, NCS54_00766400, NCS54_01027600, NCS54_01208600, NCS54_01332900.
Glycine <=> L-Serine. 5,10-Methylenetetrahydrofolate + Glycine + H2O <=> Tetrahydrofolate + L-Serine (R00945, EC 2.1.2.1). Catalysed by glycine hydroxymethyltransferase: NCS54_00373200, NCS54_00523200, NCS54_00675000.
L-Serine => Pyruvate. L-Serine <=> Pyruvate + Ammonia (R00220, EC 4.3.1.17, 4.3.1.19). Catalysed by threonine dehydratase: NCS54_00162000, NCS54_00708400, NCS54_01296200; L-serine/L-threonine ammonia-lyase: NCS54_00372900, NCS54_01136100.
L-2-Aminoadipate => L-2-Aminoadipate 6-semialdehyde. L-2-Aminoadipate 6-semialdehyde + NADP+ + AMP + Diphosphate <=> L-2-Aminoadipate + NADPH + H+ + ATP (R11679, EC 1.2.1.95). Catalysed by L-2-aminoadipate reductase: NCS54_00258900.
2-Oxoglutarate <=> L-Glutamate. L-Alanine + 2-Oxoglutarate <=> Pyruvate + L-Glutamate (R00258, EC 2.6.1.2). Catalysed by alanine transaminase: NCS54_00384200.
(S)-1-Pyrroline-5-carboxylate => L-Proline. L-Proline + NAD+ <=> (S)-1-Pyrroline-5-carboxylate + NADH + H+ (R01248, EC 1.5.1.2). Catalysed by pyrroline-5-carboxylate reductase: NCS54_00587600, NCS54_00757900, NCS54_00766000, NCS54_00933200, NCS54_01255700, NCS54_01344900.
O-Phospho-L-serine => L-Cysteine. O-Phospho-L-serine + Hydrogen sulfide <=> L-Cysteine + Orthophosphate (R07274, EC 2.5.1.47). Catalysed by cysteine synthase: NCS54_00138100, NCS54_00584100.
L-Histidinol => L-Histidine. L-Histidinol + 2 NAD+ + H2O <=> L-Histidine + 2 NADH + 2 H+ (R01158, EC 1.1.1.23). Catalysed by histidinol dehydrogenase: NCS54_00891200; phosphoribosyl-ATP pyrophosphohydrolase / phosphoribosyl-AMP cyclohydrolase / histidinol dehydrogenase: NCS54_00142500.
L-Leucine <=> 4-Methyl-2-oxopentanoate. L-Leucine + 2-Oxoglutarate <=> 4-Methyl-2-oxopentanoate + L-Glutamate (R01090, EC 2.6.1.42). Catalysed by branched-chain amino acid aminotransferase: NCS54_00177500, NCS54_00210100, NCS54_00296000, NCS54_00912500, NCS54_00914900, NCS54_00921100, NCS54_01084200, NCS54_01209400, NCS54_01232700.

Other genes on the map:
NCS54_00040100: Glutamate synthase [K00264; EC 1.4.1.14]

Modules complete in this genome:
Valine/isoleucine biosynthesis, pyruvate => valine / 2-oxobutanoate => isoleucine (M00019)
Serine biosynthesis, glycerate-3P => serine (M00020)
Shikimate pathway, phosphoenolpyruvate + erythrose-4P => chorismate (M00022)
Tryptophan biosynthesis, chorismate => tryptophan (M00023)
Phenylalanine biosynthesis, chorismate => phenylpyruvate => phenylalanine (M00024)
Tyrosine biosynthesis, chorismate => HPP => tyrosine (M00025)
Histidine biosynthesis, PRPP => histidine (M00026)
Lysine biosynthesis, AAA pathway, 2-oxoglutarate => 2-aminoadipate => lysine (M00030)
Cysteine biosynthesis, homocysteine + serine => cysteine (M00338)
Citrate cycle, first carbon oxidation, oxaloacetate => 2-oxoglutarate (M00010)
PRPP biosynthesis, ribose-5P => PRPP (M00005)
Lysine biosynthesis, 2-oxoglutarate => 2-oxoadipate (M00433)
Pentose phosphate pathway, non-oxidative phase, fructose-6P => ribose-5P (M00007)
Proline biosynthesis, glutamate => proline (M00015)
Threonine biosynthesis, aspartate => homoserine => threonine (M00018)
Isoleucine biosynthesis, threonine => 2-oxobutanoate => isoleucine (M00570)
Leucine biosynthesis, 2-oxoisovalerate => 2-oxoisocaproate (M00432)
Arginine biosynthesis, ornithine => arginine (M00844)
